Coproplasma_stercorigallinarum_corn_gapFilled_adapted (ParkinsonLab/Chicken_microbiome): urea cycle
Organism: an organism or community that the file does not name
3 reactions and 3 genes.

1. Carbamoyl-phosphate:L-ornithine carbamoyltransferase, EC 2.1.3.3
   Carbamoylphosphate + Ornithine <=> H+ + Phosphate + Citrulline  (cytosol)
   Genes: k141_132_4446_3550 and k141_243_663_1589

2. L-Citrulline:L-aspartate ligase (AMP-forming), EC 6.3.4.5
   ATP + L-Aspartate + Citrulline => 2 H+ + AMP + PPi + L-Argininosuccinate  (cytosol)

3. 2-(Nomega-L-arginino)succinate arginine-lyase (fumarate-forming), EC 4.3.2.1
   L-Argininosuccinate <=> Fumarate + L-Arginine  (cytosol)
   Genes: k141_1282_720_2096